One subsystem of JX_bin_9_pep (JianfengLiu1/Biohydrogen_GEMs_iMeta), a genome-scale metabolic model of an organism or community that the file does not name: 9 reactions and 6 genes.
The model file names no subsystems; reactions are grouped by the subsystem or pathway that their identifiers have in BiGG, VMH, KEGG or MetaCyc, so a group may be only a fragment of its pathway.

1. 3-sulfino-alanine transaminase (irreversible), EC 2.6.1.1
   3-Sulfino-L-alanine + 2-Oxoglutarate + H+ ⇌ 3-Sulfinopyruvate + L-Glutamate  (cytosol)

2. Alanyl aminopeptidase (cys-gly), EC 3.4.11.1, 3.4.11.2, 3.4.11.23, 3.4.13.-, 3.4.13.18
   Cys Gly + H2O → L-Cysteine + Glycine  (cytosol)
   Genes: JX_bin_9_GM001102 or JX_bin_9_GM001111

3. Cysteine Desulfhydrase, EC 4.4.1.1, 4.4.1.28, 4.4.1.8
   L-Cysteine + H2O → Hydrogen sulfide + Ammonium + Pyruvate  (cytosol)
   Genes: JX_bin_9_GM000052

4. Cysteine synthase, EC 2.5.1.47, 2.5.1.65
   O-Acetyl-L-serine + Hydrogen sulfide → Acetate + L-Cysteine + H+  (cytosol)
   Genes: JX_bin_9_GM000703

5. Cysteine transaminase, EC 2.6.1.1, 2.6.1.3
   2-Oxoglutarate + L-Cysteine → L-Glutamate + Mercaptopyruvate  (cytosol)
   Genes: JX_bin_9_GM000667

6. Cysteine synthase, EC 2.5.1.47, 2.5.1.65
   O-Acetyl-L-serine + Hydrogen sulfide → Acetate + L-Cysteine + H+  (cytosol)
   Genes: JX_bin_9_GM000703

7. ASPA2
   3-Sulfino-L-alanine + 2-Oxoglutarate + H+ → 3-Sulfinopyruvate + L-Glutamate  (cytosol)
   Genes: JX_bin_9_GM000667

8. Serine O-acetyltransferase, EC 2.3.1.30
   Acetyl-CoA + L-Serine ⇌ O-Acetyl-L-serine + CoA  (cytosol)
   Genes: JX_bin_9_GM000238

9. Cysteine synthase  Thiosulfate, EC 2.5.1.47, 2.5.1.49, 4.2.99.8
   O-Acetyl-L-serine + Reduced thioredoxin + Thiosulfate → Acetate + L-Cysteine + H+ + Sulfite + Oxidized thioredoxin  (cytosol)
   Genes: JX_bin_9_GM000703

Subsystem: Cysteine Metabolism